AGORA2 Carnobacterium maltaricum DSM 20722: Valine, leucine, and isoleucine metabolism
Organism: Carnobacterium maltaricum DSM 20722
23 reactions and 15 genes.
Reactions are grouped by the subsystem they have in other AGORA2 strains.

reaction | equation | compartment | EC | gene rule | PMID
23DHMPO: (R)-2,3-Dihydroxy-3-methylpentanoate:NADP+ oxidoreductase | (R)-2,3-Dihydroxy-3-methylpentanoate + NADP+ ⇌ (R)-3-Hydroxy-3-methyl-2-oxopentanoate + H+ + NADPH | cytoplasm | 1.1.1.86 | IV75_RS05765 | -
2AHBUTI: (S)-2-Aceto-2-hydroxybutanoate isomerase | (S)-2-Aceto-2-hydroxybutanoate ⇌ (R)-3-Hydroxy-3-methyl-2-oxopentanoate | cytoplasm | 1.1.1.86, 5.4.99.3 | IV75_RS05765 | -
DHAD1: dihydroxy-acid dehydratase (2,3-dihydroxy-3-methylbutanoate) | (R)-2,3-Dihydroxy-3-methylbutanoate → 3-methyl-2-oxobutanoate + H2O | cytoplasm | 4.2.1.9 | IV75_RS05750 | -
3MOBS: 3-methyl-2-oxobutanoate synthase | 3-Carboxy-3-hydroxy-4-methylpentanoate + CoA + H+ ⇌ 3-methyl-2-oxobutanoate + Acetyl-CoA + H2O | cytoplasm | 2.3.3.13, 4.1.3.12 | IV75_RS05770 | -
VALTA: Valine Transaminase | 2-Oxoglutarate + L-valine ⇌ 3-methyl-2-oxobutanoate + L-glutamate | cytoplasm | 2.6.1.42, 2.6.1.6 | IV75_RS06550 | -
ILETA: Isoleucine Transaminase | 2-Oxoglutarate + L-isoleucine ⇌ 3-methyl-2-oxopentanoate + L-glutamate | cytoplasm | 2.6.1.42 | IV75_RS06550 | -
OIVD3: 2-oxoisovalerate dehydrogenase (acylating; 3-methyl-2-oxopentanoate) | 3-methyl-2-oxopentanoate + CoA + NAD+ → 2-methylbutanoyl-CoA(4-) + CO2 + NADH | cytoplasm | 1.2.1.25 | - | -
LEUTA: Leucine Transaminase | 2-Oxoglutarate + L-leucine ⇌ 4-methyl-2-oxopentanoate + L-glutamate | cytoplasm | 2.6.1.42, 2.6.1.6, 2.6.1.67 | IV75_RS06550 | -
OIVD1r: 2-oxoisovalerate dehydrogenase (acylating; 4-methyl-2-oxopentaoate) | 4-methyl-2-oxopentanoate + CoA + NAD+ ⇌ CO2 + Isovaleryl-CoA + NADH | cytoplasm | 1.2.1.25 | - | -
DHAD2: Dihydroxy-acid dehydratase (2,3-dihydroxy-3-methylpentanoate) | (R)-2,3-Dihydroxy-3-methylpentanoate → 3-methyl-2-oxopentanoate + H2O | cytoplasm | 4.2.1.9 | IV75_RS05750 | -
IPMDr: 3-isopropylmalate dehydrogenase (EC 1.1.1.85) | 3-Carboxy-2-hydroxy-4-methylpentanoate + NAD+ ⇌ 3-Carboxy-4-methyl-2-oxopentanoate + H+ + NADH | cytoplasm | 1.1.1.85 | IV75_RS05775 | -
IPPMIa: 3-isopropylmalate dehydratase | 3-Carboxy-2-hydroxy-4-methylpentanoate ⇌ 2-Isopropylmaleate + H2O | cytoplasm | 4.2.1.33 | IV75_RS05785 or IV75_RS05780 or (IV75_RS05780 and IV75_RS05785) | -
IPPMIb: 2-isopropylmalate hydratase | 2-Isopropylmaleate + H2O ⇌ 3-Carboxy-3-hydroxy-4-methylpentanoate | cytoplasm | 4.2.1.33 | IV75_RS05785 or IV75_RS05780 or (IV75_RS05780 and IV75_RS05785) | -
KARA1: ketol-acid reductoisomerase (2,3-dihydroxy-3-methylbutanoate) | (R)-2,3-Dihydroxy-3-methylbutanoate + NADP+ ⇌ (S)-2-Acetolactate + H+ + NADPH | cytoplasm | 1.1.1.86 | IV75_RS05765 | -
ACLS_b: 2-Acetolactate pyruvate-lyase (carboxylating) | (S)-2-Acetolactate + Thiamine diphosphate ⇌ Hydroxy ethyl Thiamin diphosphate + Pyruvate | cytoplasm | 2.2.1.6 | (IV75_RS05760 and IV75_RS05755) or IV75_RS14510 | -
ACHBPL: (S)-2-Aceto-2-hydroxybutanoate pyruvate-lyase (carboxylating) | 2-Oxobutanoate + Hydroxy ethyl Thiamin diphosphate ⇌ (S)-2-Aceto-2-hydroxybutanoate + Thiamine diphosphate | cytoplasm | 2.2.1.6 | IV75_RS05760 and IV75_RS05755 | -
ACLS_a: pyruvatethiamin diphosphate acetaldehydetransferase | H+ + Pyruvate + Thiamine diphosphate → CO2 + Hydroxy ethyl Thiamin diphosphate | cytoplasm | 2.2.1.6 | IV75_RS08445 or (IV75_RS05760 and IV75_RS05755) or IV75_RS14510 or (IV75_RS00870 and IV75_RS00865) | -
LPAMS: Lipoamide synthase | S-Acetyldihydrolipoamide + Thiamine diphosphate → Hydroxy ethyl Thiamin diphosphate + lipoamide | cytoplasm | 1.2.4.1 | IV75_RS00865 and IV75_RS00870 | -
ALACI: (S)-2-Acetolactate isomerase | (S)-2-Acetolactate ⇌ 2-Oxo-3-hydroxyisovalerate | cytoplasm | 5.4.99.3, 1.1.1.86 | IV75_RS05765 | -
KARA3: ketol-acid reductoisomerase (2,3-dihydroxy-3-methylbutanoate) | (R)-2,3-Dihydroxy-3-methylbutanoate + NADP+ ⇌ 2-Oxo-3-hydroxyisovalerate + H+ + NADPH | cytoplasm | 1.1.1.86 | IV75_RS05765 | -
MACCOAT: 2-Methylacetyl-CoA thiolase | 2-methylacetoacetyl-CoA(4-) + CoA → Acetyl-CoA + Propanoyl-CoA | cytoplasm | 2.3.1.16 | IV75_RS15520 | -
MMSAD1: methylmalonate-semialdehyde dehydrogenase | 2-methyl-3-oxopropanoate + CoA + NAD+ → CO2 + NADH + Propanoyl-CoA | cytoplasm | 1.2.1.27 | IV75_RS10515 | -
MMSAD3: methylmalonate-semialdehyde dehydrogenase (malonic semialdehyde) | CoA + 3-oxopropanoate + NAD+ → Acetyl-CoA + CO2 + NADH | cytoplasm | 1.2.1.27 | IV75_RS10515 | -

Genes: IV75_RS05765, IV75_RS05770, IV75_RS05760, IV75_RS05755, IV75_RS08445, IV75_RS14510, IV75_RS00870, IV75_RS00865, IV75_RS05750, IV75_RS06550, IV75_RS05775, IV75_RS05785, IV75_RS05780, IV75_RS15520, IV75_RS10515